A KEGG organism pathway
Organism: Amycolatopsis acidiphila (Prokaryotes > Bacteria > Actinomycetota > Amycolatopsis) (part 1 of 4)
Derived from the reference map by orthology, which does not show that the pathway is active here.

## Reaction sequence 1
(1) beta-D-Glucose 6-phosphate <=> D-Glucono-1,5-lactone 6-phosphate. beta-D-Glucose 6-phosphate + NADP+ <=> D-Glucono-1,5-lactone 6-phosphate + NADPH + H+ (R02736, EC 1.1.1.363, 1.1.1.49). Catalysed by glucose-6-phosphate 1-dehydrogenase: zwf (LWP59_21105), zwf (LWP59_25220). Alternatively: beta-D-Glucose 6-phosphate + NAD+ <=> D-Glucono-1,5-lactone 6-phosphate + NADH + H+ (R10907, EC 1.1.1.363). Catalysed by glucose-6-phosphate 1-dehydrogenase: zwf.
(2) D-Glucono-1,5-lactone 6-phosphate <=> 6-Phospho-D-gluconate. D-Glucono-1,5-lactone 6-phosphate + H2O <=> 6-Phospho-D-gluconate (R02035, EC 3.1.1.31). Catalysed by 6-phosphogluconolactonase: pgl (LWP59_21115); 6-phosphogluconolactonase: LWP59_16735.
(3) 6-Phospho-D-gluconate <=> D-Ribulose 5-phosphate. 6-Phospho-D-gluconate + NADP+ <=> D-Ribulose 5-phosphate + CO2 + NADPH + H+ (R01528, EC 1.1.1.44). Catalysed by 6-phosphogluconate dehydrogenase: gnd (LWP59_00015), gndA (LWP59_36930). Alternatively: 6-Phospho-D-gluconate + NAD+ <=> D-Ribulose 5-phosphate + CO2 + NADH + H+ (R10221, EC 1.1.1.343). Catalysed by 6-phosphogluconate dehydrogenase: gnd, gndA.
(4) D-Ribulose 5-phosphate <=> D-Xylulose 5-phosphate (R01529, EC 5.1.3.1). Catalysed by ribulose-phosphate 3-epimerase: rpe (LWP59_21265).
(5) From the product of step 3: D-Ribulose 5-phosphate <=> D-Ribose 5-phosphate. D-Ribose 5-phosphate <=> D-Ribulose 5-phosphate (R01056, EC 5.3.1.6). Catalysed by ribose 5-phosphate isomerase B: LWP59_08530, rpiB (LWP59_23305).
(6) D-Ribose 5-phosphate + D-Xylulose 5-phosphate <=> Sedoheptulose 7-phosphate + D-Glyceraldehyde 3-phosphate. Sedoheptulose 7-phosphate + D-Glyceraldehyde 3-phosphate <=> D-Ribose 5-phosphate + D-Xylulose 5-phosphate (R01641, EC 2.2.1.1). Catalysed by transketolase: tkt (LWP59_21090), LWP59_30500.
(7) Sedoheptulose 7-phosphate + D-Glyceraldehyde 3-phosphate <=> D-Erythrose 4-phosphate + D-Fructose 6-phosphate (R08575, EC 2.2.1.2). Catalysed by transaldolase: tal (LWP59_21095).
(8) D-Erythrose 4-phosphate + D-Xylulose 5-phosphate <=> D-Fructose 6-phosphate + D-Glyceraldehyde 3-phosphate. D-Fructose 6-phosphate + D-Glyceraldehyde 3-phosphate <=> D-Erythrose 4-phosphate + D-Xylulose 5-phosphate (R01067, EC 2.2.1.1). Catalysed by transketolase: tkt, LWP59_30500.
(9) D-Fructose 6-phosphate <=> alpha-D-Glucose 6-phosphate. alpha-D-Glucose 6-phosphate <=> D-Fructose 6-phosphate (R13199, EC 5.3.1.9). Catalysed by glucose-6-phosphate isomerase: LWP59_21100.
(10) alpha-D-Glucose 6-phosphate <=> beta-D-Glucose 6-phosphate (R02739, EC 5.3.1.9). Catalysed by glucose-6-phosphate isomerase: LWP59_21100.

## Reaction sequence 2 (genes listed for only part of it)
(1) Catechol <=> 2-Hydroxymuconate semialdehyde. Catechol + Oxygen <=> 2-Hydroxymuconate semialdehyde (R00816, EC 1.13.11.2). Catalysed by catechol 2,3-dioxygenase: LWP59_27070, LWP59_38150; catechol 2,3-dioxygenase: LWP59_17775.
(2) 2-Hydroxymuconate semialdehyde <=> 2-Hydroxymuconate. 2-Hydroxymuconate semialdehyde + NAD+ + H2O <=> 2-Hydroxymuconate + NADH + H+ (R02762, EC 1.2.1.85). Catalysed by aminomuconate-semialdehyde/2-hydroxymuconate-6-semialdehyde dehydrogenase: LWP59_38190.
(3) 2-Hydroxymuconate <=> gamma-Oxalocrotonate (R03966, EC 5.3.2.6). Catalysed by 4-oxalocrotonate tautomerase: LWP59_38185.
(4) gamma-Oxalocrotonate <=> 2-Hydroxy-2,4-pentadienoate. gamma-Oxalocrotonate <=> 2-Hydroxy-2,4-pentadienoate + CO2 (R02602, EC 4.1.1.77). Catalysed by 2-oxo-3-hexenedioate decarboxylase: LWP59_38180.
(5) 2-Hydroxy-2,4-pentadienoate <=> 4-Hydroxy-2-oxopentanoate. 2-Hydroxy-2,4-pentadienoate + H2O <=> 4-Hydroxy-2-oxopentanoate (R02601, EC 4.2.1.80). Catalysed by 2-keto-4-pentenoate hydratase: LWP59_31670, LWP59_38125, LWP59_38165.
(6) 4-Hydroxy-2-oxopentanoate <=> Pyruvate + Acetaldehyde. Acetaldehyde + Pyruvate <=> 4-Hydroxy-2-oxopentanoate (R00750, EC 4.1.3.39). Catalysed by 4-hydroxy 2-oxovalerate aldolase: LWP59_08640, dmpG (LWP59_14835), dmpG (LWP59_38175).
(7) Acetaldehyde <=> Acetyl-CoA. Acetaldehyde + CoA + NAD+ <=> Acetyl-CoA + NADH + H+ (R00228, EC 1.2.1.10). Catalysed by acetaldehyde dehydrogenase: LWP59_14830, LWP59_38170.
(8) New starting compound: 4-Methylcatechol <=> 2-Hydroxy-5-methyl-cis,cis-muconic semialdehyde. 4-Methylcatechol + Oxygen <=> 2-Hydroxy-5-methyl-cis,cis-muconic semialdehyde (R05295, EC 1.13.11.2). Catalysed by catechol 2,3-dioxygenase: LWP59_27070, LWP59_38150; catechol 2,3-dioxygenase: LWP59_17775.
(9) 2-Hydroxy-5-methyl-cis,cis-muconic semialdehyde <=> 2-Hydroxy-5-methyl-cis,cis-muconate. 2-Hydroxy-5-methyl-cis,cis-muconic semialdehyde + NAD+ + H2O <=> 2-Hydroxy-5-methyl-cis,cis-muconate + NADH + H+ (R05353, EC 1.2.1.85). Catalysed by aminomuconate-semialdehyde/2-hydroxymuconate-6-semialdehyde dehydrogenase: LWP59_38190.
(10) 2-Hydroxy-5-methyl-cis,cis-muconate <=> 2-Oxo-5-methyl-cis-muconate (R05389, EC 5.3.2.6). Catalysed by 4-oxalocrotonate tautomerase: LWP59_38185.
(11) 2-Oxo-5-methyl-cis-muconate <=> 2-Hydroxy-cis-hex-2,4-dienoate. 2-Oxo-5-methyl-cis-muconate <=> 2-Hydroxy-cis-hex-2,4-dienoate + CO2 (R05374, EC 4.1.1.77). Catalysed by 2-oxo-3-hexenedioate decarboxylase: LWP59_38180.
(12) 2-Hydroxy-cis-hex-2,4-dienoate <=> 4-Hydroxy-2-oxohexanoic acid. Reaction R05864. No gene is listed for this step.
(13) 4-Hydroxy-2-oxohexanoic acid <=> Pyruvate + Propanal. Reaction R05298. No gene is listed for this step.
(14) Propanal <=> Propanoyl-CoA. Reaction R09097. No gene is listed for this step.

## Reaction sequence 3 (genes listed for only part of it)
(1) trans-Cinnamate <=> cis-3-(3-Carboxyethenyl)-3,5-cyclohexadiene-1,2-diol. trans-Cinnamate + Oxygen + NADH + H+ <=> cis-3-(3-Carboxyethenyl)-3,5-cyclohexadiene-1,2-diol + NAD+ (R06783, EC 1.14.12.19). Catalysed by 3-phenylpropionate/trans-cinnamate dioxygenase ferredoxin reductase component: LWP59_23330, LWP59_25395, LWP59_25410, LWP59_25950, LWP59_26500, LWP59_30990, LWP59_31395, LWP59_37960; 3-phenylpropionate/trans-cinnamate dioxygenase ferredoxin component: LWP59_30985.
(2) cis-3-(3-Carboxyethenyl)-3,5-cyclohexadiene-1,2-diol <=> trans-2,3-Dihydroxycinnamate. Reaction R06785. No gene is listed for this step.
(3) From the substrate of step 1: trans-Cinnamate => trans-3-Hydroxycinnamate. Reaction R06781. No gene is listed for this step.
(4) trans-3-Hydroxycinnamate <=> trans-2,3-Dihydroxycinnamate. trans-3-Hydroxycinnamate + Oxygen + NADH + H+ <=> trans-2,3-Dihydroxycinnamate + H2O + NAD+ (R06787, EC 1.14.13.127). Catalysed by 3-(3-hydroxy-phenyl)propionate hydroxylase: LWP59_17055, LWP59_21590.
(5) trans-2,3-Dihydroxycinnamate <=> 2-Hydroxy-6-ketononatrienedioate. trans-2,3-Dihydroxycinnamate + Oxygen <=> 2-Hydroxy-6-ketononatrienedioate (R06788, EC 1.13.11.16). Catalysed by 2,3-dihydroxyphenylpropionate 1,2-dioxygenase: LWP59_17050, LWP59_27085.
(6) 2-Hydroxy-6-ketononatrienedioate <=> 2-Hydroxy-2,4-pentadienoate. 2-Hydroxy-6-ketononatrienedioate + H2O <=> 2-Hydroxy-2,4-pentadienoate + Fumarate (R06789, EC 3.7.1.14). Catalysed by 2-hydroxy-6-oxonona-2,4-dienedioate hydrolase: LWP59_27050.
(7) 2-Hydroxy-2,4-pentadienoate <=> 4-Hydroxy-2-oxopentanoate. Reaction R02601 (LWP59_31670, LWP59_38125, LWP59_38165), as in step 5 of reaction sequence 2.
(8) 4-Hydroxy-2-oxopentanoate <=> Acetaldehyde. Reaction R00750 (LWP59_08640, dmpG), as in step 6 of reaction sequence 2.
(9) Acetaldehyde <=> Acetyl-CoA. Reaction R00228 (LWP59_14830, LWP59_38170), as in step 7 of reaction sequence 2.

## Reaction sequence 4
(1) L-Aspartate <=> 4-Phospho-L-aspartate. ATP + L-Aspartate <=> ADP + 4-Phospho-L-aspartate (R00480, EC 2.7.2.4). Catalysed by aspartate kinase: LWP59_36780.
(2) 4-Phospho-L-aspartate <=> L-Aspartate 4-semialdehyde. L-Aspartate 4-semialdehyde + Orthophosphate + NADP+ <=> 4-Phospho-L-aspartate + NADPH + H+ (R02291, EC 1.2.1.11). Catalysed by aspartate-semialdehyde dehydrogenase: LWP59_36775.
(3) L-Aspartate 4-semialdehyde <=> L-2,4-Diaminobutanoate. L-Glutamate + L-Aspartate 4-semialdehyde <=> 2-Oxoglutarate + L-2,4-Diaminobutanoate (R06977, EC 2.6.1.76). Catalysed by diaminobutyrate-2-oxoglutarate transaminase: LWP59_25925, ectB (LWP59_35955).
(4) L-2,4-Diaminobutanoate <=> N(gamma)-Acetyldiaminobutyrate. L-2,4-Diaminobutanoate + Acetyl-CoA <=> N(gamma)-Acetyldiaminobutyrate + CoA (R06978, EC 2.3.1.178). Catalysed by L-2,4-diaminobutyric acid acetyltransferase: ectA (LWP59_35960).
(5) N(gamma)-Acetyldiaminobutyrate <=> Ectoine. N(gamma)-Acetyldiaminobutyrate <=> H2O + Ectoine (R06979, EC 4.2.1.108). Catalysed by L-ectoine synthase: LWP59_35950.

## Reaction sequence 5
(1) beta-D-Glucose 6-phosphate <=> D-Glucono-1,5-lactone 6-phosphate. Reaction R02736 (zwf), as in step 1 of reaction sequence 1.
(2) D-Glucono-1,5-lactone 6-phosphate <=> 6-Phospho-D-gluconate. Reaction R02035 (pgl, LWP59_16735), as in step 2 of reaction sequence 1.
(3) 6-Phospho-D-gluconate <=> 2-Dehydro-3-deoxy-6-phospho-D-gluconate. 6-Phospho-D-gluconate <=> 2-Dehydro-3-deoxy-6-phospho-D-gluconate + H2O (R02036, EC 4.2.1.12). Catalysed by phosphogluconate dehydratase: edd (LWP59_30150).
(4) 2-Dehydro-3-deoxy-6-phospho-D-gluconate <=> D-Glyceraldehyde 3-phosphate + Pyruvate (R05605, EC 4.1.2.14). Catalysed by 2-dehydro-3-deoxyphosphogluconate aldolase / (4S)-4-hydroxy-2-oxoglutarate aldolase: LWP59_06870, LWP59_14510, LWP59_25500, eda (LWP59_30155).

## Reaction sequence 6
(1) Sulfate <=> Adenylyl sulfate. ATP + Sulfate <=> Diphosphate + Adenylyl sulfate (R00529, EC 2.7.7.4). Catalysed by bifunctional enzyme CysN/CysC: cysC (LWP59_10840); sulfate adenylyltransferase subunit 1: LWP59_09365; sulfate adenylyltransferase subunit 2: cysD (LWP59_09370), cysD (LWP59_10835).
(2) Adenylyl sulfate <=> 3'-Phosphoadenylyl sulfate. ATP + Adenylyl sulfate <=> ADP + 3'-Phosphoadenylyl sulfate (R00509, EC 2.7.1.25). Catalysed by bifunctional enzyme CysN/CysC: cysC.
(3) 3'-Phosphoadenylyl sulfate <=> Sulfite. Thioredoxin + 3'-Phosphoadenylyl sulfate <=> Thioredoxin disulfide + Sulfite + Adenosine 3',5'-bisphosphate (R02021, EC 1.8.4.8). Catalysed by phosphoadenosine phosphosulfate reductase: LWP59_09375.
(4) Sulfite <=> Hydrogen sulfide. Hydrogen sulfide + 6 Oxidized ferredoxin + 3 H2O <=> Sulfite + 6 Reduced ferredoxin + 6 H+ (R00859, EC 1.8.7.1). Catalysed by sulfite reductase (ferredoxin): LWP59_09385.

## Reaction sequence 7
(1) Toluene <=> Benzyl alcohol. Benzyl alcohol + 2 Oxidized ferredoxin + H2O <=> Toluene + Oxygen + 2 Reduced ferredoxin + 2 H+ (R02550, EC 1.14.13.-). Catalysed by toluene monooxygenase system protein A: LWP59_25975, LWP59_38070; toluene monooxygenase system protein B: LWP59_25970, LWP59_38065; toluene monooxygenase system ferredoxin subunit: LWP59_25955, LWP59_38060; toluene monooxygenase system protein D: LWP59_25965, LWP59_38055; toluene monooxygenase system protein E: LWP59_25960, LWP59_38050.
(2) Benzyl alcohol <=> Benzaldehyde. Benzyl alcohol + NAD+ <=> Benzaldehyde + NADH + H+ (R01763, EC 1.1.1.90). Catalysed by aryl-alcohol dehydrogenase: LWP59_25420, LWP59_26510.
(3) Benzaldehyde <=> Benzoate. Benzaldehyde + NAD+ + H2O <=> Benzoate + NADH + H+ (R01419, EC 1.2.1.28). Catalysed by benzaldehyde dehydrogenase (NAD): LWP59_21565.

## Reaction sequence 8 (genes listed for only part of it)
(1) Acetyl-CoA <=> Malonyl-CoA. ATP + Acetyl-CoA + HCO3- <=> ADP + Orthophosphate + Malonyl-CoA (R00742, EC 6.4.1.2). Catalysed by acetyl-CoA carboxylase, biotin carboxylase subunit: LWP59_10360; acetyl-CoA/propionyl-CoA/long-chain acyl-CoA carboxylase, biotin carboxylase, biotin carboxyl carrier protein: LWP59_04130.
(2) Malonyl-CoA <=> 3-Oxopropanoate. Reaction R00740. No gene is listed for this step.
(3) 3-Oxopropanoate <=> 3-Hydroxypropanoate. Reaction R09289. No gene is listed for this step.
(4) 3-Hydroxypropanoate <=> 3-Hydroxypropionyl-CoA. Reaction R09286. No gene is listed for this step.
(5) 3-Hydroxypropionyl-CoA <=> Propenoyl-CoA. 3-Hydroxypropionyl-CoA <=> Propenoyl-CoA + H2O (R03045, EC 4.2.1.116, 4.2.1.17). Catalysed by enoyl-CoA hydratase: LWP59_02410, LWP59_23780, LWP59_32090; 3-hydroxyacyl-CoA dehydrogenase / enoyl-CoA hydratase / 3-hydroxybutyryl-CoA epimerase: LWP59_05915, LWP59_32950; 3-hydroxypropionyl-coenzyme A dehydratase: LWP59_05945, LWP59_12750.
(6) Propenoyl-CoA <=> Propanoyl-CoA. Propanoyl-CoA + NADP+ <=> Propenoyl-CoA + NADPH + H+ (R00919, EC 1.3.1.84). Catalysed by acryloyl-coenzyme A reductase: LWP59_17500.
(7) Propanoyl-CoA <=> (S)-Methylmalonyl-CoA. ATP + Propanoyl-CoA + HCO3- <=> ADP + Orthophosphate + (S)-Methylmalonyl-CoA (R01859, EC 6.4.1.3). Catalysed by acetyl-CoA/propionyl-CoA/long-chain acyl-CoA carboxylase, biotin carboxylase, biotin carboxyl carrier protein: LWP59_04130; propionyl-CoA/long-chain acyl-CoA carboxylase carboxyl transferase subunit: LWP59_04180; acyl-CoA carboxylase epsilon subunit: LWP59_04175.
(8) (S)-Methylmalonyl-CoA <=> (R)-Methylmalonyl-CoA. (R)-Methylmalonyl-CoA <=> (S)-Methylmalonyl-CoA (R02765, EC 5.1.99.1). Catalysed by methylmalonyl-CoA/ethylmalonyl-CoA epimerase: mce (LWP59_32220).
(9) (R)-Methylmalonyl-CoA <=> Succinyl-CoA (R00833, EC 5.4.99.2). Catalysed by methylmalonyl-CoA mutase: mutA (LWP59_04055), scpA (LWP59_04060).
(10) Succinyl-CoA <=> Succinate. Reaction R00406. No gene is listed for this step.
(11) Succinate <=> Fumarate. Quinone + Succinate <=> Hydroquinone + Fumarate (R02164, EC 1.3.5.1). Catalysed by succinate dehydrogenase flavoprotein subunit: sdhA (LWP59_03835), LWP59_30135; succinate dehydrogenase iron-sulfur subunit: LWP59_03830, LWP59_30130; succinate dehydrogenase cytochrome b subunit: sdhC (LWP59_03845); succinate dehydrogenase membrane anchor subunit: LWP59_03840.
(12) Fumarate <=> (S)-Malate. (S)-Malate <=> Fumarate + H2O (R01082, EC 4.2.1.2). Catalysed by fumarate hydratase, class I: LWP59_28975; fumarate hydratase, class II: LWP59_33530.
(13) (S)-Malate <=> L-Malyl-CoA. Reaction R00406. No gene is listed for this step.
(14) L-Malyl-CoA <=> Acetyl-CoA + Glyoxylate (R00473, EC 4.1.3.24). Catalysed by malyl-CoA/(S)-citramalyl-CoA lyase: LWP59_00255.
(15) From the product of step 6: Propanoyl-CoA <=> L-erythro-3-Methylmalyl-CoA. Propanoyl-CoA + Glyoxylate <=> L-erythro-3-Methylmalyl-CoA (R00934, EC 4.1.3.24). Catalysed by malyl-CoA/(S)-citramalyl-CoA lyase: LWP59_00255.
(16) L-erythro-3-Methylmalyl-CoA <=> 2-Methylfumaryl-CoA. Reaction R05076. No gene is listed for this step.
(17) 2-Methylfumaryl-CoA <=> 3-Methylfumaryl-CoA (R09283, EC 5.4.1.3). Catalysed by 2-methylfumaryl-CoA isomerase: LWP59_31300.
(18) 3-Methylfumaryl-CoA <=> (3S)-Citramalyl-CoA. 3-Methylfumaryl-CoA + H2O <=> (3S)-Citramalyl-CoA (R09282, EC 4.2.1.153). Catalysed by 3-methylfumaryl-CoA hydratase: LWP59_10295.
(19) (3S)-Citramalyl-CoA <=> Acetyl-CoA + Pyruvate (R00237, EC 4.1.3.25). Catalysed by malyl-CoA/(S)-citramalyl-CoA lyase: LWP59_00255.

## Reaction sequence 9 (genes listed for only part of it)
(1) Acetyl-CoA <=> Pyruvate. 2 Reduced ferredoxin + Acetyl-CoA + CO2 + 2 H+ <=> 2 Oxidized ferredoxin + Pyruvate + CoA (R01196, EC 1.2.7.11). Catalysed by 2-oxoglutarate/2-oxoacid ferredoxin oxidoreductase subunit alpha: LWP59_02405; 2-oxoglutarate/2-oxoacid ferredoxin oxidoreductase subunit beta: LWP59_02400.
(2) Pyruvate <=> Phosphoenolpyruvate. ATP + Pyruvate + H2O <=> AMP + Phosphoenolpyruvate + Orthophosphate (R00199, EC 2.7.9.2). Catalysed by pyruvate, water dikinase: LWP59_17645, LWP59_38140. Alternatively: ATP + Pyruvate + Orthophosphate <=> AMP + Phosphoenolpyruvate + Diphosphate (R00206, EC 2.7.9.1). Catalysed by pyruvate, orthophosphate dikinase: LWP59_27430.
(3) Phosphoenolpyruvate <=> Oxaloacetate. Reaction R00345. No gene is listed for this step.
* Alternative to steps 2-3: Pyruvate <=> Oxaloacetate. ATP + Pyruvate + HCO3- <=> ADP + Orthophosphate + Oxaloacetate (R00344, EC 6.4.1.1). Catalysed by pyruvate carboxylase: LWP59_07840.
(4) Oxaloacetate <=> (S)-Malate. (S)-Malate + NAD+ <=> Oxaloacetate + NADH + H+ (R00342, EC 1.1.1.37). Catalysed by malate dehydrogenase: LWP59_15725.
(5) (S)-Malate <=> Fumarate. Reaction R01082 (LWP59_28975, LWP59_33530), as in step 12 of reaction sequence 8.
(6) Fumarate <=> Succinate. Reaction R02164 (sdhA, LWP59_30135, LWP59_03830, LWP59_30130, sdhC, LWP59_03840), as in step 11 of reaction sequence 8.
(7) Succinate <=> Succinyl-CoA. ATP + Succinate + CoA <=> ADP + Orthophosphate + Succinyl-CoA (R00405, EC 6.2.1.5). Catalysed by succinyl-CoA synthetase alpha subunit: sucD (LWP59_03630), sucD (LWP59_30045); succinyl-CoA synthetase beta subunit: sucC (LWP59_03625), sucC (LWP59_30040).
(8) Succinyl-CoA <=> 2-Oxoglutarate. 2 Reduced ferredoxin + Succinyl-CoA + CO2 + 2 H+ <=> 2 Oxidized ferredoxin + 2-Oxoglutarate + CoA (R01197, EC 1.2.7.11, 1.2.7.3). Catalysed by 2-oxoglutarate/2-oxoacid ferredoxin oxidoreductase subunit alpha: LWP59_02405; 2-oxoglutarate/2-oxoacid ferredoxin oxidoreductase subunit beta: LWP59_02400.
(9) 2-Oxoglutarate <=> Isocitrate. Isocitrate + NADP+ <=> 2-Oxoglutarate + CO2 + NADPH + H+ (R00267, EC 1.1.1.42). Catalysed by isocitrate dehydrogenase: LWP59_03720.
(10) Isocitrate <=> cis-Aconitate. Isocitrate <=> cis-Aconitate + H2O (R01900, EC 4.2.1.3). Catalysed by aconitate hydratase A / 2-methylisocitrate dehydratase: acnA (LWP59_15025).
(11) cis-Aconitate <=> Citrate. Citrate <=> cis-Aconitate + H2O (R01325, EC 4.2.1.3). Catalysed by aconitate hydratase A / 2-methylisocitrate dehydratase: acnA.
(12) Citrate <=> (3S)-Citryl-CoA. Reaction R01322. No gene is listed for this step.
(13) (3S)-Citryl-CoA <=> Oxaloacetate + Acetyl-CoA. Reaction R00354. No gene is listed for this step.

## Reaction sequence 10 (genes listed for only part of it)
(1) CO2 + D-Ribulose 1,5-bisphosphate <=> 3-Phospho-D-glycerate. Reaction R00024. No gene is listed for this step.
(2) 3-Phospho-D-glycerate <=> 3-Phospho-D-glyceroyl phosphate. ATP + 3-Phospho-D-glycerate <=> ADP + 3-Phospho-D-glyceroyl phosphate (R01512, EC 2.7.2.3). Catalysed by phosphoglycerate kinase: LWP59_21140.
(3) 3-Phospho-D-glyceroyl phosphate <=> D-Glyceraldehyde 3-phosphate. D-Glyceraldehyde 3-phosphate + Orthophosphate + NAD+ <=> 3-Phospho-D-glyceroyl phosphate + NADH + H+ (R01061, EC 1.2.1.12). Catalysed by glyceraldehyde 3-phosphate dehydrogenase (phosphorylating): gap (LWP59_21145).
(4) D-Glyceraldehyde 3-phosphate <=> Glycerone phosphate (R01015, EC 5.3.1.1). Catalysed by triosephosphate isomerase (TIM): tpiA (LWP59_21135).
(5) D-Glyceraldehyde 3-phosphate + Glycerone phosphate <=> D-Fructose 1,6-bisphosphate. D-Fructose 1,6-bisphosphate <=> Glycerone phosphate + D-Glyceraldehyde 3-phosphate (R01068, EC 4.1.2.13). Catalysed by fructose-bisphosphate aldolase, class II: LWP59_24720, LWP59_26880, fbaA (LWP59_39275).
(6) D-Fructose 1,6-bisphosphate <=> D-Fructose 6-phosphate. D-Fructose 1,6-bisphosphate + H2O <=> D-Fructose 6-phosphate + Orthophosphate (R00762, EC 3.1.3.11). Catalysed by fructose-1,6-bisphosphatase II: glpX (LWP59_33515).
(7) D-Fructose 6-phosphate + D-Glyceraldehyde 3-phosphate <=> D-Erythrose 4-phosphate + D-Xylulose 5-phosphate. Reaction R01067 (tkt, LWP59_30500), as in step 8 of reaction sequence 1.
(8) D-Erythrose 4-phosphate + Glycerone phosphate <=> Sedoheptulose 1,7-bisphosphate. Sedoheptulose 1,7-bisphosphate <=> Glycerone phosphate + D-Erythrose 4-phosphate (R01829, EC 4.1.2.13). Catalysed by fructose-bisphosphate aldolase, class II: LWP59_24720, LWP59_26880, fbaA.
(9) From the product of step 7: D-Erythrose 4-phosphate + D-Fructose 6-phosphate <=> Sedoheptulose 7-phosphate + D-Glyceraldehyde 3-phosphate. Reaction R08575 (tal), as in step 7 of reaction sequence 1.
(10) From the product of step 8: Sedoheptulose 1,7-bisphosphate <=> Sedoheptulose 7-phosphate. Reaction R01845. No gene is listed for this step.
(11) Sedoheptulose 7-phosphate + D-Glyceraldehyde 3-phosphate <=> D-Ribose 5-phosphate + D-Xylulose 5-phosphate. Reaction R01641 (tkt, LWP59_30500), as in step 6 of reaction sequence 1.
(12) D-Ribose 5-phosphate <=> D-Ribulose 5-phosphate. Reaction R01056 (LWP59_08530, rpiB), as in step 5 of reaction sequence 1.
(13) From the product of step 11: D-Xylulose 5-phosphate <=> D-Ribulose 5-phosphate. Reaction R01529 (rpe), as in step 4 of reaction sequence 1.
(14) D-Ribulose 5-phosphate <=> D-Ribulose 1,5-bisphosphate. Reaction R01523. No gene is listed for this step.

## Reaction sequence 11 (genes listed for only part of it)
(1) Oxaloacetate + Acetyl-CoA <=> Citrate. Citrate + CoA <=> Acetyl-CoA + H2O + Oxaloacetate (R00351, EC 2.3.3.1). Catalysed by citrate synthase: LWP59_22360, LWP59_32855, LWP59_35320, LWP59_35425.
(2) Citrate <=> cis-Aconitate. Reaction R01325 (acnA), as in step 11 of reaction sequence 9.
(3) cis-Aconitate <=> Isocitrate. Reaction R01900 (acnA), as in step 10 of reaction sequence 9.
(4) Isocitrate <=> Oxalosuccinate. Isocitrate + NADP+ <=> Oxalosuccinate + NADPH + H+ (R01899, EC 1.1.1.42). Catalysed by isocitrate dehydrogenase: LWP59_03720.
(5) Oxalosuccinate <=> 2-Oxoglutarate. Oxalosuccinate <=> 2-Oxoglutarate + CO2 (R00268, EC 1.1.1.42). Catalysed by isocitrate dehydrogenase: LWP59_03720.
(6) 2-Oxoglutarate <=> L-Glutamate. L-Glutamate + NADP+ + H2O <=> 2-Oxoglutarate + Ammonia + NADPH + H+ (R00248, EC 1.4.1.13, 1.4.1.3). Catalysed by glutamate dehydrogenase (NAD(P)+): LWP59_22135; glutamate synthase (NADPH) large chain: gltB (LWP59_30345), gltB (LWP59_31690); glutamate synthase (NADPH) small chain: LWP59_30340, LWP59_31695.
(7) L-Glutamate <=> L-threo-3-Methylaspartate. L-threo-3-Methylaspartate <=> L-Glutamate (R00262, EC 5.4.99.1). Catalysed by methylaspartate mutase sigma subunit: LWP59_31710; methylaspartate mutase epsilon subunit: LWP59_31705.
(8) L-threo-3-Methylaspartate <=> Mesaconate. Reaction R03696. No gene is listed for this step.
(9) Mesaconate <=> 2-Methylfumaryl-CoA. Reaction R10904. No gene is listed for this step.
(10) 2-Methylfumaryl-CoA <=> L-erythro-3-Methylmalyl-CoA. Reaction R05076. No gene is listed for this step.
(11) L-erythro-3-Methylmalyl-CoA <=> Glyoxylate. Reaction R00934 (LWP59_00255), as in step 15 of reaction sequence 8.
(12) Glyoxylate + Acetyl-CoA <=> L-Malyl-CoA. Reaction R00473 (LWP59_00255), as in step 14 of reaction sequence 8.
(13) L-Malyl-CoA <=> (S)-Malate. Reaction R10612. No gene is listed for this step.
(14) (S)-Malate <=> Oxaloacetate. Reaction R00342 (LWP59_15725), as in step 4 of reaction sequence 9.

## Reaction sequence 12
(1) Phenylacetic acid <=> Phenylacetyl-CoA. ATP + Phenylacetic acid + CoA <=> AMP + Diphosphate + Phenylacetyl-CoA (R02539, EC 6.2.1.30). Catalysed by phenylacetate-CoA ligase: LWP59_19660, paaF (LWP59_28000), LWP59_30955.
(2) Phenylacetyl-CoA <=> 2-(1,2-Epoxy-1,2-dihydrophenyl)acetyl-CoA. Phenylacetyl-CoA + Oxygen + NADPH + H+ <=> 2-(1,2-Epoxy-1,2-dihydrophenyl)acetyl-CoA + H2O + NADP+ (R09838, EC 1.14.13.149). Catalysed by ring-1,2-phenylacetyl-CoA epoxidase subunit PaaA: paaA (LWP59_27985); ring-1,2-phenylacetyl-CoA epoxidase subunit PaaB: paaB (LWP59_27980); ring-1,2-phenylacetyl-CoA epoxidase subunit PaaC: paaC (LWP59_27975); ring-1,2-phenylacetyl-CoA epoxidase subunit PaaD: paaJ (LWP59_27970); ring-1,2-phenylacetyl-CoA epoxidase subunit PaaE: paaK (LWP59_27965).
(3) 2-(1,2-Epoxy-1,2-dihydrophenyl)acetyl-CoA <=> 2-Oxepin-2(3H)-ylideneacetyl-CoA (R09837, EC 5.3.3.18). Catalysed by 2-(1,2-epoxy-1,2-dihydrophenyl)acetyl-CoA isomerase: LWP59_04555, LWP59_05670, LWP59_05900, LWP59_15795, LWP59_17345, LWP59_24220, LWP59_24380, LWP59_27370, LWP59_35215.
(4) 2-Oxepin-2(3H)-ylideneacetyl-CoA <=> 3-Oxo-5,6-dehydrosuberyl-CoA semialdehyde. 2-Oxepin-2(3H)-ylideneacetyl-CoA + H2O <=> 3-Oxo-5,6-dehydrosuberyl-CoA semialdehyde (R09836, EC 3.3.2.12). Catalysed by oxepin-CoA hydrolase / 3-oxo-5,6-dehydrosuberyl-CoA semialdehyde dehydrogenase: paaZ (LWP59_27990).
(5) 3-Oxo-5,6-dehydrosuberyl-CoA semialdehyde <=> 3-Oxo-5,6-dehydrosuberyl-CoA. 3-Oxo-5,6-dehydrosuberyl-CoA semialdehyde + NADP+ + H2O <=> 3-Oxo-5,6-dehydrosuberyl-CoA + NADPH + H+ (R09820, EC 1.2.1.91). Catalysed by oxepin-CoA hydrolase / 3-oxo-5,6-dehydrosuberyl-CoA semialdehyde dehydrogenase: paaZ.
(6) 3-Oxo-5,6-dehydrosuberyl-CoA <=> 5-Carboxy-2-pentenoyl-CoA. 3-Oxo-5,6-dehydrosuberyl-CoA + CoA <=> 5-Carboxy-2-pentenoyl-CoA + Acetyl-CoA (R09839, EC 2.3.1.223). Catalysed by 2-(1,2-epoxy-1,2-dihydrophenyl)acetyl-CoA isomerase: LWP59_04555, LWP59_05670, LWP59_05900, LWP59_15795, LWP59_17345, LWP59_24220, LWP59_24380, LWP59_27370, LWP59_35215.
(7) 5-Carboxy-2-pentenoyl-CoA <=> (3S)-3-Hydroxyadipyl-CoA. 5-Carboxy-2-pentenoyl-CoA + H2O <=> (3S)-3-Hydroxyadipyl-CoA (R06942, EC 4.2.1.17). Catalysed by enoyl-CoA hydratase: LWP59_02410, LWP59_23780, LWP59_32090; 3-hydroxyacyl-CoA dehydrogenase / enoyl-CoA hydratase / 3-hydroxybutyryl-CoA epimerase: LWP59_05915, LWP59_32950.
(8) (3S)-3-Hydroxyadipyl-CoA <=> 3-Oxoadipyl-CoA. (3S)-3-Hydroxyadipyl-CoA + NAD+ <=> 3-Oxoadipyl-CoA + NADH + H+ (R06941, EC 1.1.1.157, 1.1.1.35). Catalysed by 3-hydroxybutyryl-CoA dehydrogenase: LWP59_06785, LWP59_18570, LWP59_25345, LWP59_39590; 3-hydroxyacyl-CoA dehydrogenase / enoyl-CoA hydratase / 3-hydroxybutyryl-CoA epimerase: LWP59_05915, LWP59_32950.
(9) 3-Oxoadipyl-CoA <=> Succinyl-CoA. Succinyl-CoA + Acetyl-CoA <=> CoA + 3-Oxoadipyl-CoA (R00829, EC 2.3.1.16). Catalysed by acetyl-CoA acyltransferase: LWP59_29055, LWP59_29140, LWP59_12800, LWP59_18560, LWP59_18640, LWP59_24160, LWP59_24410, LWP59_26045, LWP59_28660.

## Reaction sequence 13 (genes listed for only part of it)
(1) Glycine <=> L-Serine. 5,10-Methylenetetrahydrofolate + Glycine + H2O <=> Tetrahydrofolate + L-Serine (R00945, EC 2.1.2.1). Catalysed by glycine hydroxymethyltransferase: LWP59_25065, LWP59_36395.
(2) L-Serine <=> Hydroxypyruvate. L-Serine + Glyoxylate <=> Hydroxypyruvate + Glycine (R00588, EC 2.6.1.45). Catalysed by alanine-glyoxylate transaminase / serine-glyoxylate transaminase / serine-pyruvate transaminase: LWP59_24485.
(3) Hydroxypyruvate <=> D-Glycerate. D-Glycerate + NAD+ <=> Hydroxypyruvate + NADH + H+ (R01388, EC 1.1.1.26). Catalysed by glyoxylate reductase: LWP59_31570.
(4) D-Glycerate <=> 2-Phospho-D-glycerate. D-Glycerate + ATP <=> 2-Phospho-D-glycerate + ADP (R08572, EC 2.7.1.165). Catalysed by glycerate 2-kinase: LWP59_29525.
(5) 2-Phospho-D-glycerate <=> Phosphoenolpyruvate. 2-Phospho-D-glycerate <=> Phosphoenolpyruvate + H2O (R00658, EC 4.2.1.11). Catalysed by enolase 1/2/3: eno (LWP59_34010).
(6) Phosphoenolpyruvate <=> Oxaloacetate. Reaction R00345. No gene is listed for this step.
(7) Oxaloacetate <=> (S)-Malate. Reaction R00342 (LWP59_15725), as in step 4 of reaction sequence 9.
(8) (S)-Malate <=> L-Malyl-CoA. Reaction R01256. No gene is listed for this step.
(9) L-Malyl-CoA <=> Glyoxylate. Reaction R00473 (LWP59_00255), as in step 14 of reaction sequence 8.
(10) Glyoxylate <=> Glycine. Reaction R00588 (LWP59_24485), as in step 2 of reaction sequence 13.

## Reaction sequence 14
(1) 5-Amino-6-(1-D-ribitylamino)uracil <=> 5-Amino-5-(4-hydroxybenzyl)-6-(D-ribitylimino)-5,6-dihydrouracil. 5-Amino-6-(1-D-ribitylamino)uracil + L-Tyrosine + S-Adenosyl-L-methionine <=> 5-Amino-5-(4-hydroxybenzyl)-6-(D-ribitylimino)-5,6-dihydrouracil + Iminoglycine + L-Methionine + 5'-Deoxyadenosine (R12161, EC 2.5.1.147). Catalysed by FO synthase: LWP59_32540.
(2) 5-Amino-5-(4-hydroxybenzyl)-6-(D-ribitylimino)-5,6-dihydrouracil <=> 7,8-Didemethyl-8-hydroxy-5-deazariboflavin. 5-Amino-5-(4-hydroxybenzyl)-6-(D-ribitylimino)-5,6-dihydrouracil + S-Adenosyl-L-methionine <=> 7,8-Didemethyl-8-hydroxy-5-deazariboflavin + Ammonia + L-Methionine + 5'-Deoxyadenosine (R12162, EC 4.3.1.32). Catalysed by FO synthase: LWP59_32540.

The pathway described above: Microbial metabolism in diverse environments - Amycolatopsis acidiphila
KEGG pathway aacd01120
Class: Pathway map
